One subsystem of Generated by homology with MetaCyc database (JunGeng/Microbiota-D3), a genome-scale metabolic model of Acidaminococcus intestini: 4 reactions and 4 genes.

reaction | equation | compartment | EC | gene rule | PMID
3-deoxy-D-manno-octulosonate 8-phosphate synthase;3-deoxy-8-phosphooctulonate synthase | D-arabinofuranose 5-phosphate + phosphoenolpyruvate + H2O -> 3-deoxy-D-manno-octulosonate 8-phosphate + phosphate | system | 2.5.1.55 | kdsA | -
3-deoxy-D-manno-octulosonate 8-phosphate phosphatase | 3-deoxy-D-manno-octulosonate 8-phosphate + H2O -> 3-deoxy-alpha-D-manno-2-octulosonate + phosphate | system | 3.1.3.45 | NQ562_RS03145 | -
arabinose-5-phosphate isomerase;D-arabinose 5-phosphate isomerase | aldehydo-D-arabinose 5-phosphate <-> D-ribulose 5-phosphate | system | 5.3.1.13 | NQ562_RS03140 | -
8-amino-3,8-dideoxy-manno-octulosonate cytidylyltransferase | 8-amino-3,8-dideoxy-alpha-D-manno-octulosonate + CTP -> CMP-8-amino-3,8-dideoxy-alpha-D-manno-octulosonate + diphosphate | system | 2.7.7.90 | kdsB | -

Genes: kdsA, NQ562_RS03145, NQ562_RS03140, kdsB

Subsystem: CMP-8-amino-3,8-dideoxy-D-manno-octulosonate biosynthesis